One subsystem of halo_metacycmodel_60 (Halo-GEM), a genome-scale metabolic model of an organism that the file does not name: 3 reactions and 3 genes.

1. ornithine aminotransferase;ornithine delta-transaminase;ornithine delta-aminotransferase;ornithine-delta-aminotransferase, EC 2.6.1.13
   2-oxoglutarate + L-ornithine <=> L-glutamate + L-glutamate-5-semialdehyde  (system)
   Genes: g0851

2. glutamate 5-kinase;gamma-glutamyl kinase, EC 2.7.2.11
   ATP + L-glutamate => ADP + gamma-L-glutamyl 5-phosphate  (system)
   Genes: g2233

3. glutamate-5-semialdehyde dehydrogenase;gamma-glutamyl phosphate reductase, EC 1.2.1.41
   gamma-L-glutamyl 5-phosphate + NADPH + H+ => L-glutamate-5-semialdehyde + NADP+ + phosphate  (system)
   Genes: g3557

Genes: g3557, g2233, g0851

Subsystem: L-Ndelta-acetylornithine biosynthesis